One subsystem of BY (cumbof/muODE), a genome-scale metabolic model of an organism or community that the file does not name: 5 reactions and 5 genes.

- H2O + UDP-3-O-(beta-hydroxymyristoyl)-N-acetylglucosamine ⇌ Acetate + UDP-3-O-(beta-hydroxymyristoyl)-D-glucosamine in the cytosol. UDP-3-O-[(3R)-3-hydroxymyristoyl]-N-acetylglucosamine amidohydrolase (EC 3.5.1.108), encoded by CM170637_1_2325.
- UDP-3-O-(beta-hydroxymyristoyl)-D-glucosamine + HMA → H+ + UDP-2,3-bis(3-hydroxytetradecanoyl)glucosamine + ACP in the cytosol. (3R)-3-hydroxymyristoyl-[acyl-carrier protein]:UDP-3-O-[(3R)-3-hydroxymyristoyl]-alpha-D-glucosamine N-acetyltransferase (EC 2.3.1.191), encoded by CM170637_1_2326.
- H2O + UDP-2,3-bis(3-hydroxytetradecanoyl)glucosamine → 2 H+ + UMP + Lipid X in the cytosol. UDP-2,3-bis[(3R)-3-hydroxymyristoyl]-alpha-D-glucosamine 2,3-bis[(3R)-3-hydroxymyristoyl]-beta-D-glucosaminyl 1-phosphate phosphohydrolase (EC 3.6.1.54), encoded by CM170637_1_518.
- UDP-2,3-bis(3-hydroxytetradecanoyl)glucosamine + Lipid X ⇌ UDP + Lipid A disaccharide in the cytosol. UDP-2,3-bis(3-hydroxytetradecanoyl)glucosamine:2,3-bis-(3-hydroxytetradecanoyl)-alpha-D-glucosaminyl-1-phosphate 2,3-bis(3-hydroxytetradecanoyl)-glucosaminyltransferase (EC 2.4.1.182), encoded by CM170637_1_2146.
- ATP + Lipid A disaccharide → H+ + ADP + Lipid IV(A) in the cytosol. ATP:2,3,2',3'-tetrakis(3-hydroxytetradecanoyl)-D-glucosaminyl-beta-D-1,6-glucosaminyl-alpha-phosphate 4-O'-phosphotransferase (EC 2.7.1.130), encoded by CM170637_1_4920.

Subsystem: lipid IVA biosynthesis (2,3-diamino-2,3-dideoxy-D-glucopyranose-containing)